One subsystem of model (SysBioChalmers/EnzymeConstrained_humanModels), a genome-scale metabolic model of Homo sapiens: 5 reactions and 3 genes.

- ATP + thiamin -> AMP + H+ + thiamin-PP in the cytosol. HMR_4204 (EC 2.7.6.2), encoded by TPK1.
- ATP + thiamin-PP -> ADP + thiamin-PPP in the cytosol. HMR_4206 (EC 2.7.6.2), encoded by TPK1.
- H2O + thiamin-PPP -> H+ + Pi + thiamin-PP in the cytosol. HMR_4207 (EC 3.6.1.28), encoded by THTPA.
- H2O + thiamin-PP -> H+ + Pi + thiamin-P in the cytosol. HMR_4208 (EC 3.6.1.15), encoded by NTPCR.
- H2O + thiamin-PP -> H+ + Pi + thiamin-P in the mitochondria. HMR_8744, encoded by NTPCR.

Genes: TPK1, THTPA, NTPCR

Subsystem: Thiamine metabolism